Cardiolipin Biosynthesis CL(i-12:0/a-25:0/i-24:0/i-17:0) (SMP0051055, PW051963)

Organism: Homo sapiens
Category: Disease

Reactions:
1. NADH + Dihydroxyacetone phosphate + Hydrogen Ion => NAD + Glycerol 3-phosphate; catalysed by Glycerol-3-phosphate dehydrogenase [NAD(+)], cytoplasmic (GPD1)
2. Isododecanoyl-CoA + Glycerol 3-phosphate => Coenzyme A + LPA(i-12:0/0:0); catalysed by Glycerol-3-phosphate acyltransferase 1, mitochondrial (GPAM)
3. LPA(i-12:0/0:0) + Anteisopentacosanoyl-CoA => Coenzyme A + PA(i-12:0/a-25:0); catalysed by 1-acyl-sn-glycerol-3-phosphate acyltransferase epsilon (AGPAT5)
4. PA(i-12:0/a-25:0) + Cytidine triphosphate => CDP-DG(i-12:0/a-25:0) + Pyrophosphate; catalysed by Phosphatidate cytidylyltransferase 2 (CDS2); EC 2.7.7.41
5. CDP-DG(i-12:0/a-25:0) + Glycerol 3-phosphate => Cytidine monophosphate + PGP(i-12:0/a-25:0); catalysed by CDP-diacylglycerol--glycerol-3-phosphate 3-phosphatidyltransferase, mitochondrial (PGS1); EC 2.7.8.5
6. Water + PGP(i-12:0/a-25:0) => PG(i-12:0/a-25:0) + Phosphate; catalysed by Phosphatidylglycerophosphatase and protein-tyrosine phosphatase 1 (PTPMT1)
7. PG(i-12:0/a-25:0) + CDP-DG(i-24:0/i-17:0) => Cytidine monophosphate + CL(i-12:0/a-25:0/i-24:0/i-17:0); catalysed by Cardiolipin synthase (CRLS1)

Linked pathways:
Glycolysis via Dihydroxyacetone phosphate

Proteins:
Phosphatidate cytidylyltransferase 2 (CDS2, O95674); Cardiolipin synthase (CRLS1, Q9UJA2); CDP-diacylglycerol--glycerol-3-phosphate 3-phosphatidyltransferase, mitochondrial (PGS1, Q32NB8); Glycerol-3-phosphate acyltransferase 1, mitochondrial (GPAM, Q9HCL2); Glycerol-3-phosphate dehydrogenase [NAD(+)], cytoplasmic (GPD1, P21695); Phosphatidylglycerophosphatase and protein-tyrosine phosphatase 1 (PTPMT1, Q8WUK0); 1-acyl-sn-glycerol-3-phosphate acyltransferase epsilon (AGPAT5, Q9NUQ2)

Metabolites:
Anteisopentacosanoyl-CoA; CDP-DG(i-12:0/a-25:0); CDP-DG(i-24:0/i-17:0); CL(i-12:0/a-25:0/i-24:0/i-17:0); Coenzyme A; Cytidine monophosphate; Cytidine triphosphate; Dihydroxyacetone phosphate; Glycerol 3-phosphate; Hydrogen Ion; Isododecanoyl-CoA; LPA(i-12:0/0:0); NAD; NADH; PA(i-12:0/a-25:0); PG(i-12:0/a-25:0); PGP(i-12:0/a-25:0); Phosphate; Pyrophosphate; Water

Description:
Cardiolipin (CL) is an important component of the inner mitochondrial membrane where it constitutes about 20% of the total lipid composition. It is essential for the optimal function of numerous enzymes that are involved in mitochondrial energy metabolism. (Wikipedia) Cardiolipin biosynthesis occurs mainly in the mitochondria, but there also exists an alternative synthesis route for CDP-diacylglycerol that takes place in the endoplasmic reticulum. This second route may supplement this pathway. All membrane-localized enzymes are coloured dark green in the image. First, dihydroxyacetone phosphate (or glycerone phosphate) from glycolysis is used by the cytosolic enzyme glycerol-3-phosphate dehydrogenase [NAD(+)] to synthesize sn-glycerol 3-phosphate. Second, the mitochondrial outer membrane enzyme glycerol-3-phosphate acyltransferase esterifies an acyl-group to the sn-1 position of sn-glycerol 3-phosphate to form 1-acyl-sn-glycerol 3-phosphate (lysophosphatidic acid or LPA). Third, the enzyme 1-acyl-sn-glycerol-3-phosphate acyltransferase converts LPA into phosphatidic acid (PA or 1,2-diacyl-sn-glycerol 3-phosphate) by esterifying an acyl-group to the sn-2 position of the glycerol backbone. PA is then transferred to the inner mitochondrial membrane to continue cardiolipin synthesis. Fourth, magnesium-dependent phosphatidate cytidylyltransferase catalyzes the conversion of PA into CDP-diacylglycerol. Fifth, CDP-diacylglycerol--glycerol-3-phosphate 3-phosphatidyltransferase synthesizes phosphatidylglycerophosphate (PGP). Sixth, phosphatidylglycerophosphatase and protein-tyrosine phosphatase dephosphorylates PGP to form phosphatidylglycerol (PG). Last, cardiolipin synthase catalyzes the synthesis of cardiolipin by transferring a phosphatidyl group from a second CDP-diacylglycerol to PG. It requires a divalent metal cation cofactor. Newly synthesized cardiolipins undergo remodeling, a process carried out by the enzyme tafazzin. A mutated tafazzin gene disrupts this post-synthetic remodeling and causes Barth syndrome (BTHS), an X-linked human disease (PMID: 16973164). BTHS patients seem to lack acyl specificity and consequently, many potential cardiolipin species can exist (PMID: 16226238).

References:
PMID 16678169, PMID 21173190, PMID 22409430, PMID 18238778, PMID 16460752, PMID 24549054, PMID 7772607, PMID 14702039, PMID 17974005